Pyrimidine metabolism in Lacticaseibacillus manihotivorans DSM 13343 = JCM 12514
Subsystem of Lactobacillus manihotivorans DSM 13343 = JCM 12514 (Tjmoutinho/Lactobacillus), a genome-scale metabolic model of Lacticaseibacillus manihotivorans DSM 13343 = JCM 12514. It holds 47 reactions and 42 genes.
The model file names no subsystems; reactions are grouped by the subsystem or pathway that their identifiers have in BiGG, VMH, KEGG or MetaCyc, so a group may be only a fragment of its pathway.

reaction | equation | compartment | EC | gene rule | PMID
ATP:CMP phosphotransferase | ATP + CMP + H+ <-> ADP + CDP | cytosol | 2.7.4.14, 2.7.4.25 | 1423769_._4_._peg_._1526 | -
2'-Deoxycytidine diphosphate:oxidized-thioredoxin 2'-oxidoreductase | CDP + trdrd -> H2O + dCDP + trdox | cytosol | 1.17.4.1 | 1423769_._4_._peg_._2330 and 1423769_._4_._peg_._2331 and 1423769_._4_._peg_._2332 | -
ATP:dCDP phosphotransferase | ATP + dCDP <-> ADP + dCTP | cytosol | 2.7.4.6 | 1423769_._4_._peg_._3089 | -
dCTP aminohydrolase (dUMP-forming) | 2 H2O + dCTP <-> PPi + NH3 + H+ + dUMP | cytosol | 3.5.4.30 | 1423769_._4_._peg_._3013 | -
ATP:deoxyuridine 5'-phosphotransferase | ATP + Deoxyuridine <-> ADP + H+ + dUMP | cytosol | 2.7.1.21 | 1423769_._4_._peg_._695 | -
ATP:dUMP phosphotransferase | ATP + H+ + dUMP <-> ADP + dUDP | cytosol | 2.7.4.4, 2.7.4.9 | 1423769_._4_._peg_._1403 | -
ATP:dUDP phosphotransferase | ATP + dUDP <-> ADP + dUTP | cytosol | 2.7.4.6 | 1423769_._4_._peg_._3089 | -
dUTP nucleotidohydrolase | H2O + dUTP -> PPi + 2 H+ + dUMP | cytosol | 3.6.1.19, 3.6.1.23 | 1423769_._4_._peg_._1224 or 1423769_._4_._peg_._2133 | -
5,10-Methylenetetrahydrofolate:dUMP C-methyltransferase | 5-10-Methylenetetrahydrofolate + dUMP -> dTMP + Dihydrofolate | cytosol | 2.1.1.45 | 1423769_._4_._peg_._1518 | -
ATP:thymidine 5'-phosphotransferase | ATP + Thymidine <-> ADP + H+ + dTMP | cytosol | 2.7.1.21 | 1423769_._4_._peg_._695 | -
ATP:dTMP phosphotransferase | ATP + H+ + dTMP <-> ADP + dTDP | cytosol | 2.7.4.12, 2.7.4.13, 2.7.4.9 | 1423769_._4_._peg_._2680 | -
ATP:dTDP phosphotransferase | ATP + dTDP <-> ADP + TTP | cytosol | 2.7.4.6 | 1423769_._4_._peg_._3089 | -
ATP:dCMP phosphotransferase | ATP + H+ + dCMP <-> ADP + dCDP | cytosol | 2.7.4.14, 2.7.4.25 | 1423769_._4_._peg_._1526 | -
NADPH:oxidized-thioredoxin oxidoreductase | NADPH + H+ + trdox <-> NADP + trdrd | cytosol | 1.6.4.5, 1.8.1.9 | 1423769_._4_._peg_._102 or 1423769_._4_._peg_._132 | -
2'-Deoxyuridine 5'-triphosphate:oxydized-thioredoxin 2'-oxidoreductase | CTP + trdrd -> H2O + dCTP + trdox | cytosol | 1.17.4.2 | 1423769_._4_._peg_._2600 | -
2'-Deoxyuridine 5'-triphosphate:oxydized-thioredoxin 2'-oxidoreductase | UTP + trdrd -> H2O + dUTP + trdox | cytosol | 1.17.4.2 | 1423769_._4_._peg_._2600 | -
2'-Deoxyuridine 5'-diphosphate:oxidized-thioredoxin 2'-oxidoreductase | UDP + trdrd -> H2O + dUDP + trdox | cytosol | 1.17.4.1 | 1423769_._4_._peg_._2330 and 1423769_._4_._peg_._2331 and 1423769_._4_._peg_._2332 | -
ATP:CDP phosphotransferase | ATP + CDP <-> ADP + CTP | cytosol | 2.7.4.6 | 1423769_._4_._peg_._3089 | -
UTP:ammonia ligase(ADP-forming) | ATP + NH3 + UTP <-> ADP + Phosphate + CTP + 2 H+ | cytosol | 6.3.4.2 | 1423769_._4_._peg_._1186 or 1423769_._4_._peg_._2844 | -
dCMP aminohydrolase | H2O + H+ + dCMP -> NH3 + dUMP | cytosol | 3.5.4.12 | 1423769_._4_._peg_._2154 | -
(S)-Dihydroorotate amidohydrolase | H2O + S-Dihydroorotate <-> H+ + N-Carbamoyl-L-aspartate | cytosol | 3.5.2.3 | 1423769_._4_._peg_._1320 | -
ITP:cytidine 5'-phosphotransferase | ITP + Cytidine <-> CMP + H+ + IDP | cytosol | 2.7.1.48 | 1423769_._4_._peg_._1526 | -
ITP:uridine 5'-phosphotransferase | ITP + Uridine <-> H+ + IDP + UMP | cytosol | 2.7.1.48 | 1423769_._4_._peg_._1443 | -
GTP:uridine 5'-phosphotransferase | GTP + Uridine <-> GDP + H+ + UMP | cytosol | 2.7.1.48 | 1423769_._4_._peg_._1443 | -
ATP:UMP phosphotransferase | ATP + H+ + UMP <-> ADP + UDP | cytosol | 2.7.4.14, 2.7.4.22, 2.7.4.4 | 1423769_._4_._peg_._1115 or 1423769_._4_._peg_._1403 | -
ATP:uridine 5'-phosphotransferase | ATP + Uridine <-> ADP + H+ + UMP | cytosol | 2.7.1.48 | 1423769_._4_._peg_._1443 | -
GTP:cytidine 5'-phosphotransferase | GTP + Cytidine <-> GDP + CMP + H+ | cytosol | 2.7.1.-, 2.7.1.48 | 1423769_._4_._peg_._1443 | -
2',3'-Cyclic CMP 3'-nucleotidohydrolase | H2O + 2',3'-Cyclic CMP -> H+ + 3'-CMP | cytosol | 3.1.4.16 | 1423769_._4_._peg_._1547 | -
5,6-Dihydrouracil:NAD+ oxidoreductase | NAD + Hydrouracil <-> NADH + H+ + Uracil | cytosol | 1.3.1.1 | 1423769_._4_._peg_._1266 | -
uracil hydro-lyase (adding D-ribose 5-phosphate;pseudouridine-5'-phosphate-forming) | Uracil + ribose-5-phosphate -> H2O + Pseudouridine 5'-phosphate | cytosol | 3.2.-.-, 4.2.1.70 | 1423769_._4_._peg_._1324 and 1423769_._4_._peg_._1532 and 1423769_._4_._peg_._2147 | -
UMP:diphosphate phospho-alpha-D-ribosyltransferase | Uracil + PRPP -> PPi + H+ + UMP | cytosol | 2.4.2.9 | 1423769_._4_._peg_._1323 and 1423769_._4_._peg_._700 | -
Uridine:phosphate alpha-D-ribosyltransferase | Phosphate + Uridine <-> Uracil + Ribose 1-phosphate | cytosol | 2.4.2.2, 2.4.2.3 | 1423769_._4_._peg_._256 or 1423769_._4_._peg_._2405 | -
deoxyuridine:orthophosphate 2-deoxy-D-ribosyltransferase | Phosphate + Deoxyuridine <-> Uracil + deoxyribose-1-phosphate | cytosol | 2.4.2.1, 2.4.2.23, 2.4.2.3 | 1423769_._4_._peg_._1745 or 1423769_._4_._peg_._256 | -
Cytidine:orthophosphate alpha-D-ribosyltransferase | Phosphate + Cytidine <-> Cytosine + Ribose 1-phosphate | cytosol | 2.4.2.2 | 1423769_._4_._peg_._256 | -
2',3'-Cyclic UMP 3'-nucleotidohydrolase | H2O + 2',3'-Cyclic UMP -> H+ + 3'-UMP | cytosol | 3.1.4.16 | 1423769_._4_._peg_._1547 | -
hydrogen-carbonate:L-glutamine amido-ligase (ADP-forming, carbamate-phosphorylating) | H2O + 2 ATP + L-Glutamine + H2CO3 -> 2 ADP + Phosphate + L-Glutamate + 2 H+ + Carbamoylphosphate | cytosol | 6.3.5.5 | (1423769_._4_._peg_._1318 or 1423769_._4_._peg_._2749) and (1423769_._4_._peg_._1319 or 1423769_._4_._peg_._2750) | -
Carbamoyl-phosphate:L-aspartate carbamoyltransferase | L-Aspartate + Carbamoylphosphate -> Phosphate + H+ + N-Carbamoyl-L-aspartate | cytosol | 2.1.3.2 | 1423769_._4_._peg_._1321 | -
ATP:cytidine 5'-phosphotransferase | ATP + Cytidine <-> ADP + CMP + H+ | cytosol | 2.7.1.-, 2.7.1.213, 2.7.1.48 | 1423769_._4_._peg_._1443 | -
Deoxycytidine aminohydrolase | H2O + H+ + Deoxycytidine -> NH3 + Deoxyuridine | cytosol | 3.5.4.14, 3.5.4.5 | 1423769_._4_._peg_._3013 or 1423769_._4_._peg_._1413 | -
(S)-dihydroorotate:fumarate oxidoreductase | O2 + S-Dihydroorotate -> H2O2 + Orotate | cytosol | 1.3.3.1, 1.3.98.1 | 1423769_._4_._peg_._2271 or 1423769_._4_._peg_._2935 | -
Orotidine-5'-phosphate:diphosphate phospho-alpha-D-ribosyl-transferase | PRPP + Orotate -> PPi + H+ + Orotidylic acid | cytosol | 2.4.2.10 | 1423769_._4_._peg_._1316 or 1423769_._4_._peg_._2919 | -
orotidine-5'-phosphate carboxy-lyase (UMP-forming) | H+ + Orotidylic acid -> CO2 + UMP | cytosol | 4.1.1.23 | 1423769_._4_._peg_._1317 | -
Cytidine aminohydrolase | H2O + H+ + Cytidine -> NH3 + Uridine | cytosol | 3.5.4.5 | 1423769_._4_._peg_._3013 or 1423769_._4_._peg_._1413 | -
5,6-Dihydrothymine:NAD+ oxidoreductase | NAD + Dihydrothymine <-> NADH + H+ + Thymine | cytosol | 1.3.1.1 | 1423769_._4_._peg_._1266 | -
ATP:UDP phosphotransferase | ATP + UDP <-> ADP + UTP | cytosol | 2.7.4.6 | 1423769_._4_._peg_._3089 | -
UTP:L-glutamine amido-ligase (ADP-forming) | H2O + ATP + L-Glutamine + UTP -> ADP + Phosphate + L-Glutamate + CTP + 2 H+ | cytosol | 6.3.4.2 | 1423769_._4_._peg_._1186 or 1423769_._4_._peg_._2844 | -
UTP:cytidine 5'-phosphotransferase | UTP + Cytidine <-> UDP + CMP + H+ | cytosol | 2.7.1.48 | 1423769_._4_._peg_._1443 | -

Genes: 1423769_._4_._peg_._1526, 1423769_._4_._peg_._3089, 1423769_._4_._peg_._2600, 1423769_._4_._peg_._1317, 1423769_._4_._peg_._2154, 1423769_._4_._peg_._1316, 1423769_._4_._peg_._2919, 1423769_._4_._peg_._1320, 1423769_._4_._peg_._1443, 1423769_._4_._peg_._1547, 1423769_._4_._peg_._695, 1423769_._4_._peg_._1266, 1423769_._4_._peg_._1324, 1423769_._4_._peg_._1532, 1423769_._4_._peg_._2147, 1423769_._4_._peg_._1323, 1423769_._4_._peg_._700, 1423769_._4_._peg_._1186, 1423769_._4_._peg_._2844, 1423769_._4_._peg_._1321, 1423769_._4_._peg_._1318, 1423769_._4_._peg_._2749, 1423769_._4_._peg_._1319, 1423769_._4_._peg_._2750, 1423769_._4_._peg_._3013, 1423769_._4_._peg_._256, 1423769_._4_._peg_._2405, 1423769_._4_._peg_._1403, 1423769_._4_._peg_._1413, 1423769_._4_._peg_._2271, 1423769_._4_._peg_._2935, 1423769_._4_._peg_._2330, 1423769_._4_._peg_._2331, 1423769_._4_._peg_._2332, 1423769_._4_._peg_._1115, 1423769_._4_._peg_._1745, 1423769_._4_._peg_._1224, 1423769_._4_._peg_._2133, 1423769_._4_._peg_._2680, 1423769_._4_._peg_._102, 1423769_._4_._peg_._132, 1423769_._4_._peg_._1518